Cardiolipin Biosynthesis CL(20:4(5Z,8Z,11Z,14Z)/16:0/20:4(5Z,8Z,11Z,14Z)/18:0) (SMP0079776, PW080792)

Organism: Bos taurus
Category: Metabolic

Summary:
Cardiolipin (CL) is an important component of the inner mitochondrial membrane where it constitutes about 20% of the total lipid composition. It is essential for the optimal function of numerous enzymes that are involved in mitochondrial energy metabolism. (Wikipedia) Cardiolipin biosynthesis occurs mainly in the mitochondria, but there also exists an alternative synthesis route for CDP-diacylglycerol that takes place in the endoplasmic reticulum. This second route may supplement this pathway. All membrane-localized enzymes are coloured dark green in the image. First, dihydroxyacetone phosphate (or glycerone phosphate) from glycolysis is used by the cytosolic enzyme glycerol-3-phosphate dehydrogenase [NAD(+)] to synthesize sn-glycerol 3-phosphate. Second, the mitochondrial outer membrane enzyme glycerol-3-phosphate acyltransferase esterifies an acyl-group to the sn-1 position of sn-glycerol 3-phosphate to form 1-acyl-sn-glycerol 3-phosphate (lysophosphatidic acid or LPA). Third, the enzyme 1-acyl-sn-glycerol-3-phosphate acyltransferase converts LPA into phosphatidic acid (PA or 1,2-diacyl-sn-glycerol 3-phosphate) by esterifying an acyl-group to the sn-2 position of the glycerol backbone. PA is then transferred to the inner mitochondrial membrane to continue cardiolipin synthesis. Fourth, magnesium-dependent phosphatidate cytidylyltransferase catalyzes the conversion of PA into CDP-diacylglycerol. Fifth, CDP-diacylglycerol--glycerol-3-phosphate 3-phosphatidyltransferase synthesizes phosphatidylglycerophosphate (PGP). Sixth, phosphatidylglycerophosphatase and protein-tyrosine phosphatase dephosphorylates PGP to form phosphatidylglycerol (PG). Last, cardiolipin synthase catalyzes the synthesis of cardiolipin by transferring a phosphatidyl group from a second CDP-diacylglycerol to PG. It requires a divalent metal cation cofactor.

Proteins:
Glycerol-3-phosphate dehydrogenase [NAD(+)], cytoplasmic (GPD1, Q5EA88); Phosphatidate cytidylyltransferase 2 (CDS2, A0JNC1); Dihydroxyacetone phosphate acyltransferase (GNPAT, A4IF87); CDP-diacylglycerol--glycerol-3-phosphate 3-phosphatidyltransferase, mitochondrial (PGS1, Q2KJ28); CRLS1 protein (CRLS1, A5PJS7); Protein tyrosine phosphatase, mitochondrial 1 (PTPMT1, Q2NKZ7); 1-acyl-sn-glycerol-3-phosphate acyltransferase delta (AGPAT4, Q5E9R2)

Metabolites:
Arachidonyl-CoA; CDP-DG(20:4(5Z,8Z,11Z,14Z)/16:0); CDP-DG(20:4(5Z,8Z,11Z,14Z)/18:0); CL(20:4(5Z,8Z,11Z,14Z)/16:0/20:4(5Z,8Z,11Z,14Z)/18:0); Coenzyme A; Cytidine monophosphate; Cytidine triphosphate; Dihydroxyacetone phosphate; Glycerol 3-phosphate; Hydrogen Ion; LPA(20:4(5Z,8Z,11Z,14Z)/0:0); NAD; NADH; PA(20:4(5Z,8Z,11Z,14Z)/16:0); PG(20:4(5Z,8Z,11Z,14Z)/16:0); PGP(20:4(5Z,8Z,11Z,14Z)/16:0); Palmityl-CoA; Phosphate; Pyrophosphate; Water

Reactions and transport:
1. NADH + Dihydroxyacetone phosphate + Hydrogen Ion => NAD + Glycerol 3-phosphate; enzyme: Glycerol-3-phosphate dehydrogenase [NAD(+)], cytoplasmic (GPD1)
2. Arachidonyl-CoA + Glycerol 3-phosphate => Coenzyme A + LPA(20:4(5Z,8Z,11Z,14Z)/0:0); enzyme: Dihydroxyacetone phosphate acyltransferase (GNPAT)
3. LPA(20:4(5Z,8Z,11Z,14Z)/0:0) + Palmityl-CoA => Coenzyme A + PA(20:4(5Z,8Z,11Z,14Z)/16:0); enzyme: 1-acyl-sn-glycerol-3-phosphate acyltransferase delta (AGPAT4)
4. Transport: PA(20:4(5Z,8Z,11Z,14Z)/16:0) [Mitochondrial Outer Membrane] => PA(20:4(5Z,8Z,11Z,14Z)/16:0) [Mitochondrial Inner Membrane]
5. Cytidine triphosphate + PA(20:4(5Z,8Z,11Z,14Z)/16:0) => Pyrophosphate + CDP-DG(20:4(5Z,8Z,11Z,14Z)/16:0); enzyme: Phosphatidate cytidylyltransferase 2 (CDS2); EC 2.7.7.41
6. Glycerol 3-phosphate + CDP-DG(20:4(5Z,8Z,11Z,14Z)/16:0) => Cytidine monophosphate + PGP(20:4(5Z,8Z,11Z,14Z)/16:0); enzyme: CDP-diacylglycerol--glycerol-3-phosphate 3-phosphatidyltransferase, mitochondrial (PGS1); EC 2.7.8.5
7. Water + PGP(20:4(5Z,8Z,11Z,14Z)/16:0) => PG(20:4(5Z,8Z,11Z,14Z)/16:0) + Phosphate; enzyme: Protein tyrosine phosphatase, mitochondrial 1 (PTPMT1)
8. CDP-DG(20:4(5Z,8Z,11Z,14Z)/18:0) + PG(20:4(5Z,8Z,11Z,14Z)/16:0) => Cytidine monophosphate + CL(20:4(5Z,8Z,11Z,14Z)/16:0/20:4(5Z,8Z,11Z,14Z)/18:0); enzyme: CRLS1 protein (CRLS1)

Linked pathways:
Glycolysis via Dihydroxyacetone phosphate